1196191.3 (emmamglass/PATHGENN): Pentose and glucuronate interconversions
Organism: Listeria monocytogenes serotype 1/2a str. 10-1321
8 reactions and 10 genes.
The model file names no subsystems; reactions are grouped by the subsystem or pathway that their identifiers have in BiGG, VMH, KEGG or MetaCyc, so a group may be only a fragment of its pathway.
The model names genes by KEGG entries, such as lmn:LM5578_0529. These are probably homologs, not this organism's own genes.

reaction | equation | compartment | EC | gene rule | PMID
2,3-cis-polyol(DPN) dehydrogenase (C3-5) | Xylitol + NAD <-> D-Lyxulose + NADH + H+ | cytosol | 1.1.1.9 | lmn:LM5578_0529 or lmn:LM5578_0196 or lmo:lmo2663 | -
GALU | UTP + Glucose-1-phosphate <-> PPi + UDP-glucose | cytosol | 2.7.7.9 | lmo:lmo1078 | -
Ribulose Phosphate 3 Epimerase | L-ribulose-5-phosphate <-> L-Xylulose 5-phosphate | cytosol | 5.-.-.-, 5.1.3.1, 5.1.3.22 | src:M271_39285 | -
Atp:L-Xylulose 1-Phosphotransferase | L-Lyxulose + ATP <-> ADP + H+ + L-Xylulose 1-phosphate | cytosol | 2.7.1.5 | lmn:LM5578_0009 | -
L-Xylulose 1-Phosphate Glycolaldehyde-Lyase (Glycerone-Phosphate-Forming) | L-Xylulose 1-phosphate <-> Glycolaldehyde + Glycerone-phosphate | cytosol | 4.1.2.19 | lmn:LM5578_0011 | -
CTP:D-ribitol-5-phosphate cytidylyltransferase | Ribitol 5-phosphate + CTP <-> CDP-ribitol + PPi | cytosol | 2.7.7.40 | lmo:lmo1086 | -
D-Ribitol-5-phosphate:NADP+ 2-oxidoreductase | NADP + Ribitol 5-phosphate <-> NADPH + H+ + D-Ribulose5-phosphate | cytosol | 1.1.1.137, 1.1.1.405 | lmo:lmo1087 | -
D-xylose:NADP+ 1-oxidoreductase | beta-D-Xylose + NADP <-> D-Xylonolactone + NADPH + H+ | cytosol | 1.1.1.179 | ppeo:ABE82_04575 | -